Valine, leucine and isoleucine biosynthesis in Anaerobutyricum hallii DSM 3353
Subsystem of . (ModelSEED/MicrobiomeNotebooks), a genome-scale metabolic model of Anaerobutyricum hallii DSM 3353. It holds 13 reactions and 13 genes.
The model file names no subsystems; reactions are grouped by the subsystem or pathway that their identifiers have in BiGG, VMH, KEGG or MetaCyc, so a group may be only a fragment of its pathway.

- NADP + 2,3-Dihydroxy-3-methylvalerate <-> NADPH + H+ + (R)-3-Hydroxy-3-methyl-2-oxopentanoate in the cytosol. (R)-2,3-Dihydroxy-3-methylpentanoate:NADP+ oxidoreductase (isomerizing) (EC 1.1.1.86), encoded by MPKEFC_06615 or MPKEFC_06615 or MPKEFC_06615.
- 2-Aceto-2-hydroxybutanoate <-> (R)-3-Hydroxy-3-methyl-2-oxopentanoate in the cytosol. (S)-2-Aceto-2-hydroxybutanoate:NADP+ oxidoreductase (isomerizing) (EC 1.1.1.86, 5.4.99.3), encoded by MPKEFC_06615 or MPKEFC_06615 or MPKEFC_06615.
- 3-Isopropylmalate <-> H2O + 2-Isopropylmaleate in the cytosol. 3-Isopropylmalate hydro-lyase (EC 4.2.1.33), encoded by (MPKEFC_12565 or MPKEFC_12575) and (MPKEFC_12560 or MPKEFC_12570) and (MPKEFC_12565 or MPKEFC_12570).
- 2-Isopropylmalate <-> H2O + 2-Isopropylmaleate in the cytosol. 2-Isopropylmalate hydro-lyase (EC 4.2.1.33), encoded by MPKEFC_12560 or MPKEFC_12570 or MPKEFC_12565 or MPKEFC_12575 or MPKEFC_12565 or MPKEFC_12570.
- NAD + 3-Isopropylmalate <-> NADH + H+ + 2-isopropyl-3-oxosuccinate in the cytosol. 3-Isopropylmalate:NAD+ oxidoreductase (EC 1.1.1.85), encoded by MPKEFC_03995.
- H+ + 2-isopropyl-3-oxosuccinate -> CO2 + 4MOP in the cytosol. 2-Oxo-4-methyl-3-carboxypentanoate decarboxylation, no gene assigned.
- 2,3-Dihydroxy-3-methylvalerate -> H2O + 3MOP in the cytosol. (R)-2,3-Dihydroxy-3-methylpentanoate hydro-lyase (EC 4.2.1.9), encoded by MPKEFC_04000.
- NADH + CO2 + 2-Oxobutyrate <-> NAD + D-erythro-3-Methylmalate in the cytosol. (2R,3S)-3-methylmalate:NAD+ oxidoreductase (EC 1.1.1.85), encoded by MPKEFC_03995.
- NADP + 2,3-Dihydroxy-isovalerate <-> NADPH + H+ + 2-Oxo-3-hydroxyisovalerate in the cytosol. (R)-2,3-Dihydroxy-3-methylbutanoate:NADP+ oxidoreductase (isomerizing) (EC 1.1.1.86), encoded by MPKEFC_06615 or MPKEFC_06615 or MPKEFC_06615.
- Pyruvate + H+ + 2-Oxobutyrate -> CO2 + 2-Aceto-2-hydroxybutanoate in the cytosol. pyruvate:2-oxobutanoate acetaldehydetransferase (decarboxylating) (EC 2.2.1.6), encoded by (MPKEFC_04005 or MPKEFC_11295) and (MPKEFC_06620 or MPKEFC_11300).
- 2 Pyruvate + H+ -> CO2 + (2S)-2-hydroxy-2-methyl-3-oxobutanoate in the cytosol. pyruvate:pyruvate acetaldehydetransferase (decarboxylating) (EC 2.2.1.6, 4.1.3.18), encoded by (MPKEFC_04005 or MPKEFC_11295) and (MPKEFC_06620 or MPKEFC_11300).
- (2R)-2,3-dihydroxy-3-methylbutanoate -> H2O + 3-Methyl-2-oxobutanoate in the cytosol. (R)-2,3-Dihydroxy-3-methylbutanoate hydro-lyase (EC 4.2.1.9), encoded by MPKEFC_04000.
- H2O + Acetyl-CoA + 3-Methyl-2-oxobutanoate -> CoA + H+ + 2-Isopropylmalate in the cytosol. acetyl-CoA:3-methyl-2-oxobutanoate C-acetyltransferase (thioester-hydrolysing, carboxymethyl-forming) (EC 2.3.3.13, 4.1.3.12), encoded by MPKEFC_03490 or MPKEFC_13105.